Tyrosine metabolism in Helicobacter pylori Hp H 6
Subsystem of AGORA2 Helicobacter pylori Hp H 6, a genome-scale metabolic model of Helicobacter pylori Hp H 6, version 2.01. It holds 6 reactions and 7 genes.
Reactions are grouped by the subsystem they have in other AGORA2 strains.

1. 3, 4-Dihydroxyphenylethyleneglycol:NAD+ Oxidoreductase (34DHOXPEGOX), EC 1.1.1.1
   3,4-Dihydroxymandelaldehyde + proton + Nicotinamide adenine dinucleotide - reduced <-> 3,4-Dihydroxyphenylethyleneglycol + Nicotinamide adenine dinucleotide  (cytoplasm)
   Genes: AYS12_RS05880 or AYS12_RS07905

2. Arogenate dehydrogenase (NAD+) (L_AROND), EC 1.3.1.43
   L-Arogenate + Nicotinamide adenine dinucleotide <-> Carbon dioxide + Nicotinamide adenine dinucleotide - reduced + L-tyrosine  (cytoplasm)
   Genes: 992061.3.24_24.peg

3. Tyrosine Transaminase (TYRTA), EC 2.6.1.1, 2.6.1.5, 2.6.1.57, 2.6.1.9
   2-Oxoglutarate + L-tyrosine <-> 3-(4-hydroxyphenyl)pyruvate + L-glutamate  (cytoplasm)
   Genes: 992061.3.784_21.peg

4. prephenate dehydrogenase (PPND), EC 1.3.1.12
   Nicotinamide adenine dinucleotide + Prephenate -> 3-(4-hydroxyphenyl)pyruvate + Carbon dioxide + Nicotinamide adenine dinucleotide - reduced  (cytoplasm)
   Genes: 992061.3.24_24.peg

5. PrephenateNADP+ oxidoreductase(decarboxylating) (PPND2), EC 1.3.1.13
   Nicotinamide adenine dinucleotide phosphate + Prephenate -> 3-(4-hydroxyphenyl)pyruvate + Carbon dioxide + Nicotinamide adenine dinucleotide phosphate - reduced  (cytoplasm)
   Genes: AYS12_RS00090 or WP_000643496.1

6. ATP:[protein]-L-tyrosine O-phosphotransferase (receptor-type) (PTPT)
   ATP + proton + Protein tyrosine <-> Protein Tyrosine Phosphate + ADP  (cytoplasm)
   Genes: WP_001168606.1